Pyruvate metabolism in Saccharomyces cerevisiae S288C
Subsystem of Model Exported from COBRA Toolbox (hongzhonglu/yeast_GEM_multi_omics_analysis), a genome-scale metabolic model of Saccharomyces cerevisiae S288C. It holds 14 reactions and 16 genes.

- acetate + ATP + CoA → acetyl-CoA + AMP + diphosphate in the cytoplasm. acetyl-CoA synthetase, encoded by ACS1 [YAL054C] or ACS2 [YLR153C].
- acetate + ATP + CoA → acetyl-CoA + AMP + diphosphate in the cytoplasm. acetyl-CoA synthetase nuclear, encoded by ACS2 [YLR153C].
- 2-oxoglutarate + acetyl-CoA + H2O → CoA + H+ + homocitrate in the cytoplasm. homocitrate synthase, encoded by LYS21 [YDL131W] or LYS20 [YDL182W]. MetaNetX ID curated (PR #220)
- acetaldehyde + H2O + NADP(+) → acetate + 2 H+ + NADPH in the cytoplasm. aldehyde dehydrogenase (acetylaldehyde, NADP), encoded by ALD5 [YER073W] or ALD4 [YOR374W].
- acetate + succinyl-CoA ⇌ acetyl-CoA + succinate in the cytoplasm. succinyl-CoA:acetate CoA transferase, encoded by ACH1 [YBL015W].
- 2-oxoglutarate + acetyl-CoA + H2O → CoA + H+ + homocitrate in the cytoplasm. homocitrate synthase, encoded by LYS21 [YDL131W] or LYS20 [YDL182W]. MetaNetX ID curated (PR #220)
- H+ + methylglyoxal + NADPH → (S)-lactaldehyde + NADP(+) in the cytoplasm. L-lactaldehyde:NADP+ 1-oxidoreductase, encoded by GRE3 [YHR104W] or GRE2 [YOL151W].
- (S)-lactaldehyde + H2O + NAD → (S)-lactate + 2 H+ + NADH in the cytoplasm. lactaldehyde dehydrogenase, encoded by GRE2 [YOL151W].
- (S)-malate + NAD → CO2 + NADH + pyruvate in the cytoplasm. malic enzyme (NAD), encoded by MAE1 [YKL029C].
- pyruvate + 2-hydroxyglutarate → (R)-lactate + 2-oxoglutarate in the cytoplasm. (R)-2-hydroxyglutarate:pyruvate oxidoreductase, encoded by DLD2 [YDL178W] or DLD3 [YEL071W].
- (S)-malate + NADP(+) → CO2 + NADPH + pyruvate in the cytoplasm. malic enzyme (NADP), encoded by MAE1 [YKL029C].
- ATP + bicarbonate + pyruvate → ADP + H+ + oxaloacetate + phosphate in the cytoplasm. pyruvate carboxylase, encoded by PYC2 [YBR218C] or PYC1 [YGL062W].
- (R)-S-lactoylglutathione + H2O → (R)-lactate + glutathione + H+ in the cytoplasm. hydroxyacylglutathione hydrolase, encoded by GLO2 [YDR272W].
- glutathione + methylglyoxal → (R)-S-lactoylglutathione in the cytoplasm. lactoylglutathione lyase, encoded by GLO1 [YML004C].